filtered-Reactions.tbl (DriesClose/Validation-PaRMMoSaHN): methylerythritol phosphate pathway II
Organism: an organism or community that the file does not name
3 reactions and 4 genes.

1. Isopentenyl-diphosphate delta3-delta2-isomerase, EC 5.3.3.2
   Isopentenyldiphosphate ⇌ DMAPP  (cytosol)
   Genes: KDHFCO_02235

2. 1-Deoxy-D-xylulose-5-phosphate pyruvate-lyase (carboxylating), EC 2.2.1.7, 4.1.3.37
   H+ + Pyruvate + Glyceraldehyde3-phosphate → CO2 + 1-deoxy-D-xylulose5-phosphate  (cytosol)
   Genes: KDHFCO_03955 or KDHFCO_05335 or KDHFCO_05340

3. Isopentenyl phosphate isomerase, EC 5.3.3.2
   Isopentenyl phosphate ⇌ DMAP  (cytosol)
   Genes: KDHFCO_02235

Genes: KDHFCO_02235, KDHFCO_03955, KDHFCO_05335, KDHFCO_05340